One subsystem of SRR22360833_bin.19 (ParkinsonLab/Chicken_microbiome), a genome-scale metabolic model of an organism or community that the file does not name: 4 reactions and 1 gene.

1. 3alpha-Hydroxy-5beta-cholanate:NAD+ oxidoreductase, EC 1.1.1.52
   NAD + Lithocholate <-> H+ + NADH + 3-Oxo-5beta-cholanate  (cytosol)
   Genes: k141_82924_21928_23529
   KEGG R04139; MetaNetX MNXR108682

2. 3,7,12-trioxo-5beta-cholanate dehydrogenase, EC 1.1.1.52
   NAD + Cholate <-> H+ + NADH + (5beta,7alpha,12alpha)-7,12-dihydroxy-3-oxocholan-24-oate  (cytosol)
   Genes: k141_82924_21928_23529

3. 3alpha-hydroxycholanate dehydrogenase (NAD+) utilizing DCA, EC 1.1.1.52
   NAD + Deoxycholate <-> H+ + NADH + (5beta,12alpha)-12-hydroxy-3-oxocholan-24-oate  (cytosol)
   Genes: k141_82924_21928_23529

4. 3-alpha hydroxysteroid dehydrogenase, NAD+ dependent, EC 1.1.1.52
   NAD [cytosol] + Cholate [extracellular space] <-> H+ [cytosol] + NADH [cytosol] + (5beta,7alpha,12alpha)-7,12-dihydroxy-3-oxocholan-24-oate [extracellular space]
   Genes: k141_82924_21928_23529

Subsystem: bile acids 3-O-epimerization